AGORA2 Shigella flexneri 2a str 301: Lipopolysaccharide biosynthesis
Organism: Shigella flexneri 2a str 301
30 reactions and 23 genes.

- D-Arabinose 5-phosphate + Water + Phosphoenolpyruvate <=> 3-Deoxy-D-manno-octulosonate 8-phosphate + hydrogenphosphate in the cytosol. 3-deoxy-D-manno-octulosonic-acid 8-phosphate synthease, reversible (EC 2.5.1.55), encoded by kdsA [SF1218].
- Water + 3-Deoxy-D-manno-octulosonate 8-phosphate => 3-Deoxy-D-manno-2-octulosonate + hydrogenphosphate in the cytosol. 3-deoxy-manno-octulosonate-8-phosphatase (EC 3.1.3.45), encoded by yrbI [SF3238].
- CTP + 3-Deoxy-D-manno-2-octulosonate => CMP-3-deoxy-D-manno-octulosonate + Diphosphate in the cytosol. 3-deoxy-manno-octulosonate cytidylyltransferase (EC 2.7.7.38), encoded by kdsB [SF0914].
- CMP-3-deoxy-D-manno-octulosonate + KDO-lipid IV(A) <=> CMP + proton + KDO(2)-lipid IV(A) in the cytosol. 3-deoxy-D-manno-octulosonic acid transferase (EC 2.4.99.13), no gene assigned.
- Dodecanoyl-ACP (n-C12:0ACP) + KDO(2)-lipid IV(A) => acyl carrier protein + KDO(2)-lipid IV(A) with laurate in the cytosol. Endotoxin Synthesis (lauroyl transferase) (EC 2.3.1.-), encoded by ddg [SF2444] or htrB [SF1061] or msbB2 [CP0238] or msbB [SF1865].
- KDO(2)-lipid IV(A) with laurate + Myristoyl-ACP (n-C14:0ACP) => acyl carrier protein + KDO(2)-lipid (A) in the cytosol. Endotoxin Synthesis (myristoyl transferase) (EC 2.3.1.-), no gene assigned.
- ADP-L-glycero-D-manno-heptose + KDO(2)-lipid (A) => ADP + proton + heptosyl-kdo2-lipidA in the cytosol. heptosyltransferase I (LPS core synthesis) (EC 2.4.1.-), encoded by rfaC [SF3661].
- ADP-L-glycero-D-manno-heptose + heptosyl-kdo2-lipidA => ADP + proton + heptosyl-heptosyl-kdo2-lipidA in the cytosol. heptosyltransferase II (LPS core synthesis) (EC 2.4.1.-), encoded by rfaF [SF3660].
- ATP + heptosyl-heptosyl-kdo2-lipidA => ADP + proton + phospho-heptosyl-heptosyl-kdo2-lipidA in the cytosol. LPS heptose kinase I (LPS core synthesis) (EC 2.7.1.166), encoded by waaP [SF3667].
- ADP-L-glycero-D-manno-heptose + phospho-heptosyl-heptosyl-kdo2-lipidA => ADP + proton + heptosyl-phospho-heptosyl-heptosyl-kdo2-lipidA in the cytosol. heptosyltransferase III (LPS core synthesis) (EC 2.4.1.-), encoded by waaQ [SF3669].
- ATP + heptosyl-phospho-heptosyl-heptosyl-kdo2-lipidA => ADP + proton + phospho-heptosyl-phospho-heptosyl-heptosyl-kdo2-lipidA in the cytosol. LPS heptose kinase II (LPS core synthesis) (EC 2.7.1.167), encoded by waaY [SF3665].
- CMP-3-deoxy-D-manno-octulosonate + phospho-heptosyl-phospho-heptosyl-heptosyl-kdo2-lipidA => CMP + proton + kdo-phospho-heptosyl-phospho-heptosyl-heptosyl-kdo2-lipidA in the cytosol. 3-deoxy-D-manno-octulosonic acid transferase III (LPS core biosynthesis) (EC 2.4.99.12), no gene assigned.
- dTDP-L-rhamnose + kdo-phospho-heptosyl-phospho-heptosyl-heptosyl-kdo2-lipidA => dTDP + proton + inner core oligosaccharide lipid A (E coli) in the cytosol. rhamnosyltransferase I (LPS core biosynthesis) (EC 2.4.1.-), no gene assigned.
- inner core oligosaccharide lipid A (E coli) + UDPglucose => glucosyl-inner core oligosaccharide lipid A + proton + UDP in the cytosol. glucosyltransferase I (LPS core synthesis) (EC 2.4.1.-), encoded by waaG [SF3668].
- glucosyl-inner core oligosaccharide lipid A + UDPglucose => galactosyl-glucosyl-inner core oligosaccharide lipid A + proton + UDP in the cytosol. galactosyltransferase I (LPS core synthesis) (EC 2.4.1.-), no gene assigned.
- galactosyl-glucosyl-inner core oligosaccharide lipid A + UDPglucose => glucosyl-galactosyl-glucosyl-inner core oligosaccharide lipid A + proton + UDP in the cytosol. glucosyltransferase II (LPS core synthesis) (EC 2.4.1.-), no gene assigned.
- glucosyl-galactosyl-glucosyl-inner core oligosaccharide lipid A + UDPglucose => glucosyl-glucosyl-galactosyl-glucosyl-inner core oligosaccharide lipid A + proton + UDP in the cytosol. glucosyltransferase III (LPS core synthesis) (EC 2.4.1.-), encoded by waaL [SF3666].
- ADP-L-glycero-D-manno-heptose + glucosyl-glucosyl-galactosyl-glucosyl-inner core oligosaccharide lipid A => ADP + core oligosaccharide lipid A + proton in the cytosol. heptosyltransferase IV (LPS core synthesis) (EC 2.4.1.56), encoded by waaD [SF3663].
- CMP-3-deoxy-D-manno-octulosonate + 2,3,23-Tetrakis(beta-hydroxymyristoyl)-D-glucosaminyl-1,6-beta-D-glucosamine 1,4-bisphosphate => CMP + proton + KDO-lipid IV(A) in the cytosol. 3-deoxy-D-manno-octulosonic acid transferase (EC 2.4.99.12), no gene assigned.
- Sedoheptulose 7-phosphate <=> D-Glycero-D-manno-heptose 7-phosphate in the cytosol. sedoheptulose 7-phosphate isomerase (reversible) (EC 5.3.1.-), no gene assigned.
- ATP + D-Glycero-D-manno-heptose 7-phosphate => ADP + D-Glycero-D-manno-heptose 1,7-bisphosphate + proton in the cytosol. D-glycero-D-manno-heptose 7-phosphate kinase (EC 2.7.1.167, 2.7.7.70), no gene assigned.
- D-Glycero-D-manno-heptose 1,7-bisphosphate + Water => D-Glycero-D-manno-heptose 1-phosphate + hydrogenphosphate in the cytosol. D-glycero-D-manno-heptose 1,7-bisphosphate phosphatase (EC 3.1.3.82, 3.1.3.83), encoded by yaeD [SF0191].
- ATP + D-Glycero-D-manno-heptose 1-phosphate + proton => ADP-D-glycero-D-manno-heptose + Diphosphate in the cytosol. D-glycero-D-manno-hepose 1-phosphate adenyltransferase (EC 2.7.1.167, 2.7.7.70), no gene assigned.
- ADP-D-glycero-D-manno-heptose => ADP-L-glycero-D-manno-heptose in the cytosol. ADP-D-glycero-D-manno-heptose epimerase (EC 5.1.3.20), encoded by rfaD [SF3659].
- dTDP-4-dehydro-6-deoxy-L-mannose(2-) + proton + Nicotinamide adenine dinucleotide phosphate - reduced <=> dTDP-L-rhamnose + Nicotinamide adenine dinucleotide phosphate in the cytosol. dTDP-4-dehydrorhamnose reductase, reversible (EC 1.1.1.133), encoded by rfbD [SF2103].
- Water + UDP-3-O-(3-hydroxytetradecanoyl)-N-acetylglucosamine => Acetate + UDP-3-O-(3-hydroxytetradecanoyl)-D-glucosamine in the cytosol. UDP-3-O-acetylglucosamine deacetylase (EC 3.5.1.108), encoded by lpxC [SF0093].
- (R)-3-Hydroxytetradecanoyl-[acyl-carrier protein] + UDP-3-O-(3-hydroxytetradecanoyl)-D-glucosamine => acyl carrier protein + proton + UDP-2,3-bis(3-hydroxytetradecanoyl)glucosamine in the cytosol. UDP-3-O-(3-hydroxymyristoyl)glucosamine acyltransferase (EC 2.3.1.191), encoded by lpxD [SF0169].
- 2,3-Bis(3-hydroxytetradecanoyl)-beta-D-glucosaminyl 1-phosphate + UDP-2,3-bis(3-hydroxytetradecanoyl)glucosamine => proton + Lipid A Disaccharide + UDP in the cytosol. Lipid A disaccaride synthase (EC 2.4.1.182), encoded by lpxB [SF0172].
- ATP + Lipid A Disaccharide => ADP + proton + 2,3,23-Tetrakis(beta-hydroxymyristoyl)-D-glucosaminyl-1,6-beta-D-glucosamine 1,4-bisphosphate in the cytosol. Tetraacyldisaccharide 4kinase (EC 2.7.1.130), encoded by lpxK [SF0911].
- Water + UDP-2,3-bis(3-hydroxytetradecanoyl)glucosamine => 2 proton + 2,3-Bis(3-hydroxytetradecanoyl)-beta-D-glucosaminyl 1-phosphate + UMP in the cytosol. UDP-sugar hydrolase (EC 3.6.1.45), encoded by ybbF [SF0455].

Genes: rfaD, ddg, htrB, msbB2, msbB, waaG, waaL, yaeD, waaP, waaY, rfaC, rfaF, waaQ, waaD, kdsB, yrbI, kdsA, lpxB, rfbD, lpxK, lpxD, lpxC, ybbF